One subsystem of EMBL GEMs Pseudomonas stutzeri CGMCC 1 1803, a genome-scale metabolic model of Pseudomonas stutzeri CGMCC 1 1803: 20 reactions and 26 genes.
The model file names no subsystems; reactions are grouped by the subsystem or pathway that their identifiers have in BiGG, VMH, KEGG or MetaCyc, so a group may be only a fragment of its pathway.

1. 3-deoxy-D-arabino-heptulosonate 7-phosphate synthetase, EC 2.5.1.54
   D-Erythrose 4-phosphate + H2O + Phosphoenolpyruvate -> 2-Dehydro-3-deoxy-D-arabino-heptonate 7-phosphate + Phosphate  (cytosol)
   Genes: WP_013982172.1 or WP_013982729.1 or WP_013983120.1

2. 3-dehydroquinate synthase, EC 4.2.3.4
   2-Dehydro-3-deoxy-D-arabino-heptonate 7-phosphate -> 3-Dehydroquinate + Phosphate  (cytosol)
   Genes: WP_013981656.1

3. 3-dehydroquinate dehydratase, irreversible, EC 4.2.1.10
   3-Dehydroquinate -> 3-Dehydroshikimate + H2O  (cytosol)
   Genes: WP_011914336.1

4. Shikimate dehydrogenase, EC 1.1.1.282
   3-Dehydroshikimate + H+ + NADPH <-> NADP+ + Shikimate  (cytosol)
   Genes: WP_013981198.1

5. Shikimate kinase, EC 2.7.1.71
   ATP + Shikimate -> ADP + H+ + Shikimate 5-phosphate  (cytosol)
   Genes: WP_080564967.1

6. 3-phosphoshikimate 1-carboxyvinyltransferase, EC 2.5.1.19
   Phosphoenolpyruvate + Shikimate 5-phosphate <-> 5-O-(1-Carboxyvinyl)-3-phosphoshikimate + Phosphate  (cytosol)
   Genes: WP_041771735.1

7. Chorismate synthase, EC 4.2.3.5
   5-O-(1-Carboxyvinyl)-3-phosphoshikimate -> Chorismate + Phosphate  (cytosol)
   Genes: WP_013983046.1

8. Anthranilate synthase, EC 4.1.3.27
   Chorismate + L-Glutamine -> Anthranilate + L-Glutamate + H+ + Pyruvate  (cytosol)
   Genes: WP_013981693.1 and WP_013981694.1

9. Anthranilate phosphoribosyltransferase, EC 2.4.2.18
   Anthranilate + 5-Phospho-alpha-D-ribose 1-diphosphate -> Diphosphate + N-(5-Phospho-D-ribosyl)anthranilate  (cytosol)
   Genes: WP_013981695.1 or WP_013982689.1

10. Phosphoribosylanthranilate isomerase (irreversible), EC 5.3.1.24
   N-(5-Phospho-D-ribosyl)anthranilate -> 1-(2-Carboxyphenylamino)-1-deoxy-D-ribulose 5-phosphate  (cytosol)
   Genes: WP_013982525.1

11. Indole-3-glycerol-phosphate synthase, EC 4.1.1.48
   1-(2-Carboxyphenylamino)-1-deoxy-D-ribulose 5-phosphate + H+ -> C'-(3-Indolyl)-glycerol 3-phosphate + CO2 + H2O  (cytosol)
   Genes: WP_013981696.1

12. Tryptophan synthase (indoleglycerol phosphate), EC 4.2.1.20
   C'-(3-Indolyl)-glycerol 3-phosphate + L-Serine -> Glyceraldehyde 3-phosphate + H2O + L-Tryptophan  (cytosol)
   Genes: WP_013983523.1 and WP_013983524.1

13. Tryptophan synthase (indoleglycerol phosphate), EC 4.2.1.20
   C'-(3-Indolyl)-glycerol 3-phosphate -> Glyceraldehyde 3-phosphate + Indole  (cytosol)
   Genes: WP_013983524.1

14. Tryptophan synthase (indole), EC 4.2.1.20
   Indole + L-Serine -> H2O + L-Tryptophan  (cytosol)
   Genes: WP_011912898.1 or WP_013983523.1

15. Phenylalanine transaminase, EC 2.6.1.9
   2-Oxoglutarate + L-Phenylalanine <-> L-Glutamate + Phenylpyruvate  (cytosol)
   Genes: WP_003301609.1 or WP_013982966.1 or WP_013983237.1 or WP_013983637.1 or WP_013984011.1 or WP_041771805.1 or WP_041771944.1

16. Tyrosine transaminase, EC 2.6.1.1, 2.6.1.5, 2.6.1.57
   2-Oxoglutarate + L-Tyrosine <-> 3-(4-Hydroxyphenyl)pyruvate + L-Glutamate  (cytosol)
   Genes: WP_013982966.1 or WP_013983237.1 or WP_013983637.1 or WP_013984011.1 or WP_041771805.1 or WP_041771944.1

17. Indolepyruvate ferredoxin oxidoreductase (phenylpyvurate)
   CoA + Phenylpyruvate + Ferredoxin (oxidized form 4:2) <-> CO2 + H+ + Phenylacetyl-CoA + Ferredoxin (reduced form 4:2)  (cytosol)

18. Chorismate mutase, EC 5.4.99.5
   Chorismate -> Prephenate  (cytosol)
   Genes: WP_011913461.1

19. Prephenate dehydrogenase, EC 1.3.1.12
   NAD+ + Prephenate -> 3-(4-Hydroxyphenyl)pyruvate + CO2 + NADH  (cytosol)
   Genes: WP_041771735.1

20. Prephenate dehydratase, EC 4.2.1.91
   H+ + Prephenate -> CO2 + H2O + Phenylpyruvate  (cytosol)
   Genes: WP_011913461.1

Subsystem: Tyrosine, Tryptophan, and Phenylalanine Metabolism